Path2Models BMID000000140422: Linoleic acid metabolism
Organism: Frateuria aurantia (strain ATCC 33424 / DSM 6220 / NBRC 3245 / NCIMB 13370)
2 reactions and 2 genes.
The model assigns no subsystems; reactions are grouped by the KEGG pathway of their KEGG reaction, so a group may be only a fragment of its pathway. Arrows are two-way because the pipeline did not curate directions.

- 2 H2O + gamma-linolenate + an oxidized electron acceptor <=> AH2 + linoleate + dioxygen in the intracellular. Linoleoyl-CoA,hydrogen-donor:oxygen oxidoreductase (EC 1.14.19.-, 1.14.19.3), encoded by Fraau_2467. KEGG R07063.
- linoleate + 1-acylglycerophosphocholine <=> a 1,2-diacyl-sn-glycero-3-phosphocholine + H2O in the intracellular. Phosphatidylcholine 2-acylhydrolase (EC 3.1.1.4), encoded by Fraau_0736. KEGG R07064.